Glycolysis / Gluconeogenesis in Bordetella pertussis (strain Tohama I / ATCC BAA-589 / NCTC 13251)
Subsystem of Path2Models BMID000000141428, a genome-scale metabolic model of Bordetella pertussis (strain Tohama I / ATCC BAA-589 / NCTC 13251). It holds 33 reactions and 75 genes.
The model assigns no subsystems; reactions are grouped by the KEGG pathway of their KEGG reaction, so a group may be only a fragment of its pathway. Arrows are two-way because the pipeline did not curate directions.

1. D-fructose-1,6-bisphosphate D-glyceraldehyde-3-phosphate-lyase (glycerone-phosphate-forming) (MNXR2184_i), EC 4.1.2.13
   D-fructofuranose 1,6-bisphosphate(4-) <=> D-glyceraldehyde 3-phosphate + glycerone phosphate  (intracellular)
   Genes: BP1519 or MetaCyc_BP2662_MONOMER or MetaCyc_BP2774_MONOMER or MetaCyc_BP1186_MONOMER or MetaCyc_BP1519_MONOMER

2. D-glyceraldehyde-3-phosphate:NAD+ oxidoreductase (phosphorylating) (MNXR2549_i), EC 1.2.1.12, 1.2.1.13, 1.2.1.59
   H(+) + NADH(2-) + 3-phosphonato-D-glyceroyl phosphate(4-) <=> D-glyceraldehyde 3-phosphate + NAD(+) + phosphate  (intracellular)
   Genes: BP1000 or MetaCyc_BP1000_MONOMER

3. D-glyceraldehyde-3-phosphate aldose-ketose-isomerase (MNXR5115_i), EC 5.3.1.1
   glycerone phosphate <=> D-glyceraldehyde 3-phosphate  (intracellular)
   Genes: BP0801 or MetaCyc_BP0801_MONOMER

4. D-glyceraldehyde-3-phosphate:NADP+ oxidoreductase (phosphorylating) (MNXR2550_i), EC 1.2.1.13, 1.2.1.59
   H(+) + 3-phosphonato-D-glyceroyl phosphate(4-) + NADPH <=> NADP(+) + D-glyceraldehyde 3-phosphate + phosphate  (intracellular)
   Genes: BP1000

5. Acetaldehyde:NADP+ oxidoreductase (MNXR658_i), EC 1.2.1.3, 1.2.1.4, 1.2.1.5
   H2O + NADP(+) + acetaldehyde <=> 2 H(+) + acetate + NADPH  (intracellular)
   Genes: BP0207 or BP0360 or BP0465 or BP2157

6. Acetaldehyde:NAD+ oxidoreductase (MNXR657_i), EC 1.17.1.4, 1.2.1.18, 1.2.1.19, 1.2.1.21, 1.2.1.22, 1.2.1.24, 1.2.1.28, 1.2.1.3, 1.2.1.31, 1.2.1.32, 1.2.1.36, 1.2.1.39, 1.2.1.41, 1.2.1.46, 1.2.1.47, 1.2.1.48, 1.2.1.5, 1.2.1.69, 1.2.1.8, 1.5.1.12
   H2O + acetaldehyde + NAD(+) <=> 2 H(+) + NADH(2-) + acetate  (intracellular)
   Genes: BP0207 or BP0360 or BP0465 or BP2157 or MetaCyc_BP2157_MONOMER or MetaCyc_BP0360_MONOMER

7. Acetate:CoA ligase (ADP-forming) (MNXR9724_i), EC 6.2.1.13
   CoA + acetate + ATP <=> acetyl-CoA(4-) + ADP + phosphate  (intracellular)
   Genes: BP0661 or BP2377 or BP2409 or MetaCyc_BP0672_MONOMER or MetaCyc_BP0778_MONOMER or MetaCyc_BP1350_MONOMER or MetaCyc_BP0661_MONOMER

8. acetyl-CoA:enzyme N6-(dihydrolipoyl)lysine S-acetyltransferase (MNXR15075_i), EC 2.3.1.12
   dihydrolipoylprotein + acetyl-CoA(4-) <=> CoA + [Dihydrolipoyllysine-residue acetyltransferase] S-acetyldihydrolipoyllysine  (intracellular)
   Genes: BP0994 or BP0618 or BP0628 or BP0629 or BP0993 or BP0995 or BP1121 or BP1126 or BP1729

9. R03270 (MNXR59470_i), EC 1.2.4.1
   H(+) + [Dihydrolipoyllysine-residue acetyltransferase] S-acetyldihydrolipoyllysine + Thiamine diphosphate <=> 2-Hydroxyethyl-ThPP + Enzyme N6-(lipoyl)lysine  (intracellular)
   Genes: BP0628 or BP0629 or BP0993 or BP1121 or BP0618 or BP0994 or BP0995 or BP1126 or BP1729

10. pyruvate:thiamin diphosphate acetaldehydetransferase (decarboxylating) (MNXR59103_i), EC 1.2.4.1, 2.2.1.6, 4.1.1.1
   H(+) + H(+) + pyruvate + Thiamine diphosphate <=> CO(2) + 2-Hydroxyethyl-ThPP  (intracellular)
   Genes: BP0628 or BP0629 or BP0993 or BP1121 or BP0467 or BP0773 or BP0784 or BP0789 or BP0790 or BP0860 or BP1535 or BP1538 or BP1860 or BP3453 or BP0618 or BP0994 or BP0995 or BP1126 or BP1729

11. pyruvate:ferredoxin 2-oxidoreductase (CoA-acetylating) (MNXR56605_i), EC 1.2.7.-, 1.2.7.1
   H(+) + CO(2) + reduced ferredoxin + acetyl-CoA(4-) <=> CoA + oxidized ferredoxin + pyruvate  (intracellular)
   Genes: BP0618 or BP0628 or BP0629 or BP0993 or BP0994 or BP0995 or BP1121 or BP1126 or BP1729

12. (S)-Lactate:NAD+ oxidoreductase (MNXR3215_i), EC 1.1.1.27
   H(+) + NADH(2-) + pyruvate <=> (S)-lactate + NAD(+)  (intracellular)
   Genes: BP0379 or BP0484 or BP1293 or BP1669 or MetaCyc_BP1669_MONOMER or MetaCyc_BP0379_MONOMER

13. ethanol:NAD+ oxidoreductase (MNXR648_i), EC 1.1.1.1, 1.1.1.6, 1.1.1.71, 1.1.1.78
   H(+) + NADH(2-) + acetaldehyde <=> ethanol + NAD(+)  (intracellular)
   Genes: BP0777 or BP2601 or BP3751 or MetaCyc_BP3751_MONOMER

14. Ethanol:NADP+ oxidoreductase (MNXR649_i), EC 1.1.1.1, 1.1.1.184, 1.1.1.191, 1.1.1.2, 1.1.1.21, 1.1.1.215, 1.1.1.263, 1.1.1.265, 1.1.1.283, 1.1.1.71, 1.1.1.72, 1.1.1.79, 1.1.1.91
   H(+) + NADPH + acetaldehyde <=> ethanol + NADP(+)  (intracellular)
   Genes: BP0777 or BP2601 or BP3751

15. ethanol:cytochrome c oxidoreductase (MNXR59803_i), EC 1.1.2.8
   2 H(+) + 2 ferrocytochrome c + acetaldehyde <=> 2 ferricytochrome c + ethanol  (intracellular)
   Genes: BP0777 or BP2601 or BP3751

16. ethanol:cytochrome c oxidoreductase (MNXR61040_i), EC 1.1.2.7
   2 H(+) + 2 a reduced cytochrome cL + acetaldehyde <=> ethanol + 2 Cytochrome cL  (intracellular)
   Genes: BP0777 or BP2601 or BP3751

17. enzyme N6-(dihydrolipoyl)lysine:NAD+ oxidoreductase (MNXR60456_i), EC 1.8.1.4
   H(+) + NADH(2-) + Enzyme N6-(lipoyl)lysine <=> dihydrolipoylprotein + NAD(+)  (intracellular)
   Genes: BP0618 or BP0995 or BP1126 or BP1729 or BP1124 or BP1125 or BP0628 or BP0629 or BP0993 or BP0994 or BP1121

18. ATP:pyruvate 2-O-phosphotransferase (MNXR4545_i), EC 2.7.1.40
   pyruvate + ATP <=> H(+) + ADP + phosphoenolpyruvate  (intracellular)
   Genes: BP3333 or BP2202 or BP1436 or MetaCyc_BP3333_MONOMER

19. 2-phospho-D-glycerate hydro-lyase (phosphoenolpyruvate-forming) (MNXR1898_i), EC 4.2.1.11
   H2O + phosphoenolpyruvate <=> 2-phospho-D-glycerate  (intracellular)
   Genes: BP2386 or MetaCyc_BP2386_MONOMER

20. 2-Phospho-D-glycerate 2,3-phosphomutase (MNXR4195_i), EC 5.4.2.1, 5.4.2.4
   3-phospho-D-glycerate <=> 2-phospho-D-glycerate  (intracellular)
   Genes: BP0607 or BP1455 or MetaCyc_BP0607_MONOMER or MetaCyc_BP1455_MONOMER

21. ATP:oxaloacetate carboxy-lyase (transphosphorylating;phosphoenolpyruvate-forming) (MNXR4383_i), EC 4.1.1.49
   CO(2) + ADP + phosphoenolpyruvate <=> ATP + oxaloacetate  (intracellular)
   Genes: BP0215

22. GTP:oxaloacetate carboxy-lyase (adding GTP;phosphoenolpyruvate-forming) (MNXR55831_i), EC 4.1.1.32
   H(+) + oxaloacetate + GTP <=> CO(2) + GDP(2-) + phosphoenolpyruvate  (intracellular)
   Genes: BP0215

23. ITP:oxaloacetate carboxy-lyase (adding ITP; phosphoenolpyruvate-forming) (MNXR57656_i), EC 4.1.1.32, 4.1.1.49
   H(+) + CO(2) + phosphoenolpyruvate + IDP <=> ITP(3-) + oxaloacetate  (intracellular)
   Genes: BP0215

24. Acetate:CoA ligase (AMP-forming) (MNXR453_i), EC 6.2.1.1
   diphosphate(3-) + AMP + acetyl-CoA(4-) <=> CoA + acetate + ATP  (intracellular)
   Genes: BP2377 or BP2409 or BP0661 or MetaCyc_BP0672_MONOMER or MetaCyc_BP0778_MONOMER or MetaCyc_BP1350_MONOMER or MetaCyc_BP2409_MONOMER

25. D-Fructose-1,6-bisphosphate 1-phosphohydrolase (MNXR39683_i), EC 3.1.3.11
   H2O + D-fructofuranose 1,6-bisphosphate(4-) <=> beta-D-fructofuranose 6-phosphate(2-) + phosphate  (intracellular)
   Genes: BP0868 or MetaCyc_BP0868_MONOMER

26. alpha-D-Glucose 6-phosphate ketol-isomerase (MNXR35757_i), EC 5.3.1.9
   beta-D-fructofuranose 6-phosphate(2-) <=> alpha-D-glucose 6-phosphate(2-)  (intracellular)
   Genes: BP1971 or BP3142 or MetaCyc_BP3142_MONOMER or MetaCyc_BP1971_MONOMER

27. alpha-D-Glucose 1-phosphate 1,6-phosphomutase (MNXR34277_i), EC 5.4.2.10, 5.4.2.2, 5.4.2.5, 5.4.2.6, 5.4.2.8
   alpha-D-glucose 6-phosphate(2-) <=> alpha-D-glucose 1-phosphate(2-)  (intracellular)
   Genes: BP3141 or MetaCyc_BP1075_MONOMER

28. alpha-D-Glucose 6-phosphate ketol-isomerase (MNXR6501_i), EC 5.1.3.15, 5.3.1.9
   alpha-D-glucose 6-phosphate(2-) <=> beta-D-glucose 6-phosphate(2-)  (intracellular)
   Genes: BP1971 or BP3142

29. D-glucose-6-phosphate aldose-ketose-isomerase (MNXR31472_i), EC 5.3.1.9
   beta-D-fructofuranose 6-phosphate(2-) <=> beta-D-glucose 6-phosphate(2-)  (intracellular)
   Genes: BP1971 or BP3142 or MetaCyc_BP3142_MONOMER or MetaCyc_BP1971_MONOMER

30. ATP:beta-D-glucose 6-phosphotransferase (MNXR5673_i), EC 2.7.1.1, 2.7.1.2
   H(+) + beta-D-glucose 6-phosphate(2-) + ADP <=> beta-D-glucose + ATP  (intracellular)

31. ATP:D-fructose-6-phosphate 1-phosphotransferase (MNXR39694_i), EC 2.7.1.11
   H(+) + D-fructofuranose 1,6-bisphosphate(4-) + ADP <=> ATP + beta-D-fructofuranose 6-phosphate(2-)  (intracellular)
   Genes: BP0868

32. ADP:D-fructose-6-phosphate 1-phosphotransferase (MNXR39702_i), EC 2.7.1.146
   H(+) + AMP + D-fructofuranose 1,6-bisphosphate(4-) <=> ADP + beta-D-fructofuranose 6-phosphate(2-)  (intracellular)
   Genes: BP0868

33. ATP:3-phospho-D-glycerate 1-phosphotransferase (MNXR4189_i), EC 2.7.2.3
   3-phosphonato-D-glyceroyl phosphate(4-) + ADP <=> 3-phospho-D-glycerate + ATP  (intracellular)
   Genes: BP1001 or MetaCyc_BP1001_MONOMER